# Biosynthesis of secondary metabolites - Lentilactobacillus kefiri (part 2 of 2)
KEGG pathway lkf01110
Organism: Lentilactobacillus kefiri (Prokaryotes > Bacteria > Bacilli > Lentilactobacillus)
Derived from the reference map by orthology, which does not show that the pathway is active here.

## Further reactions
  N-Acetyl-L-glutamate <=> N-Acetyl-L-glutamate 5-phosphate. ATP + N-Acetyl-L-glutamate <=> ADP + N-Acetyl-L-glutamate 5-phosphate (R02649, EC 2.7.2.8). Catalysed by acetylglutamate kinase: argB (DNL43_08275).
  3-Phospho-D-glycerate <=> 3-Phospho-D-glyceroyl phosphate. ATP + 3-Phospho-D-glycerate <=> ADP + 3-Phospho-D-glyceroyl phosphate (R01512, EC 2.7.2.3). Catalysed by phosphoglycerate kinase: pgk (DNL43_11090).
  3-Phospho-D-glycerate <=> 3-Phosphonooxypyruvate. 3-Phospho-D-glycerate + NAD+ <=> 3-Phosphonooxypyruvate + NADH + H+ (R01513, EC 1.1.1.95). Catalysed by D-3-phosphoglycerate dehydrogenase / 2-oxoglutarate reductase: DNL43_03825, DNL43_08505.
  O-Phospho-L-serine <=> 3-Phosphonooxypyruvate. O-Phospho-L-serine + 2-Oxoglutarate <=> 3-Phosphonooxypyruvate + L-Glutamate (R04173, EC 2.6.1.52). Catalysed by phosphoserine aminotransferase: DNL43_03820.
  L-Cystathionine <=> L-Homocysteine. L-Cystathionine + H2O <=> L-Homocysteine + Ammonia + Pyruvate (R01286, EC 4.4.1.13). Catalysed by cysteine-S-conjugate beta-lyase: DNL43_03950; cysteine-S-conjugate beta-lyase: DNL43_02185.
  2-Oxo-5-methylthiopentanoic acid <=> Homomethionine. 2-Oxo-5-methylthiopentanoic acid + L-Amino acid <=> Homomethionine + 2-Oxo acid (R08622, EC 2.6.1.-). Catalysed by branched-chain amino acid aminotransferase: DNL43_01685.
  L-Homocysteine <=> L-Methionine. 5-Methyltetrahydropteroyltri-L-glutamate + L-Homocysteine <=> Tetrahydropteroyltri-L-glutamate + L-Methionine (R04405, EC 2.1.1.14). Catalysed by 5-methyltetrahydropteroyltriglutamate--homocysteine methyltransferase: DNL43_03580.
  D-Glycerate <=> 2-Phospho-D-glycerate. D-Glycerate + ATP <=> 2-Phospho-D-glycerate + ADP (R08572, EC 2.7.1.165). Catalysed by glycerate 2-kinase: DNL43_05020.
  2-Phospho-D-glycerate <=> Phosphoenolpyruvate. 2-Phospho-D-glycerate <=> Phosphoenolpyruvate + H2O (R00658, EC 4.2.1.11). Catalysed by enolase 1/2/3: eno (DNL43_11080).
  2-Phospho-D-glycerate <=> 3-Phospho-D-glycerate (R01518, EC 5.4.2.11). Catalysed by 2,3-bisphosphoglycerate-dependent phosphoglycerate mutase: DNL43_02320, DNL43_11525.
  Ammonia <=> Carbamoyl phosphate. ATP + Ammonia + HCO3- <=> ADP + Carbamoyl phosphate + H2O (R00150, EC 2.7.2.2). Catalysed by carbamate kinase: arcC (DNL43_02970).
  Ammonia <=> L-Glutamine. L-Glutamine + H2O <=> L-Glutamate + Ammonia (R00256, EC 3.5.1.2, 6.3.5.5). Catalysed by carbamoyl-phosphate synthase large subunit: DNL43_03870, DNL43_09930; carbamoyl-phosphate synthase small subunit: DNL43_03865, DNL43_09925; phosphoribosylformylglycinamidine synthase subunit PurQ / glutaminase: DNL43_03405.
  L-Proline <=> (S)-1-Pyrroline-5-carboxylate. L-Proline + NAD+ <=> (S)-1-Pyrroline-5-carboxylate + NADH + H+ (R01248, EC 1.5.1.2). Catalysed by pyrroline-5-carboxylate reductase: proC (DNL43_11630).
  L-Proline <=> (S)-1-Pyrroline-5-carboxylate. L-Proline + NADP+ <=> (S)-1-Pyrroline-5-carboxylate + NADPH + H+ (R01251, EC 1.5.1.2). Catalysed by pyrroline-5-carboxylate reductase: proC.
  ATP + Glycerol <=> ADP + sn-Glycerol 3-phosphate (R00847, EC 2.7.1.30). Catalysed by glycerol kinase: glpK (DNL43_02680), glpK (DNL43_09800).
  Links Glycerol and Glycerone. Glycerol + NAD+ <=> Glycerone + NADH + H+ (R01034, EC 1.1.1.6). Catalysed by glycerol dehydrogenase: DNL43_04005, DNL43_05580.
  Phosphatidate <=> CDP-diacylglycerol. CTP + Phosphatidate <=> Diphosphate + CDP-diacylglycerol (R01799, EC 2.7.7.41). Catalysed by phosphatidate cytidylyltransferase: DNL43_09380.
  Phosphatidate <=> 1-Acyl-sn-glycerol 3-phosphate. Phosphatidate + CoA <=> 1-Acyl-sn-glycerol 3-phosphate + Acyl-CoA (R02241, EC 2.3.1.51). Catalysed by 1-acyl-sn-glycerol-3-phosphate acyltransferase: DNL43_09320.
  1,2-Diacyl-sn-glycerol <=> Phosphatidate. ATP + 1,2-Diacyl-sn-glycerol <=> ADP + Phosphatidate (R02240, EC 2.7.1.107). Catalysed by diacylglycerol kinase (ATP): DNL43_00850.
  L-Glutamate 5-semialdehyde <=> L-Glutamyl 5-phosphate. L-Glutamate 5-semialdehyde + Orthophosphate + NADP+ <=> L-Glutamyl 5-phosphate + NADPH + H+ (R03313, EC 1.2.1.41). Catalysed by glutamate-5-semialdehyde dehydrogenase: DNL43_07235.
  N-Acetyl-L-glutamate 5-semialdehyde <=> N-Acetyl-L-glutamate 5-phosphate. N-Acetyl-L-glutamate 5-semialdehyde + Orthophosphate + NADP+ <=> N-Acetyl-L-glutamate 5-phosphate + NADPH + H+ (R03443, EC 1.2.1.38). Catalysed by N-acetyl-gamma-glutamyl-phosphate reductase: DNL43_08265.
  sn-Glycerol 3-phosphate <=> Glycerone phosphate. sn-Glycerol 3-phosphate + NAD+ <=> Glycerone phosphate + NADH + H+ (R00842, EC 1.1.1.94). Catalysed by glycerol-3-phosphate dehydrogenase (NAD(P)+): DNL43_11165.
  sn-Glycerol 3-phosphate <=> Glycerone phosphate. sn-Glycerol 3-phosphate + NADP+ <=> Glycerone phosphate + NADPH + H+ (R00844, EC 1.1.1.94). Catalysed by glycerol-3-phosphate dehydrogenase (NAD(P)+): DNL43_11165.
  sn-Glycerol 3-phosphate <=> 1-Acyl-sn-glycerol 3-phosphate. Acyl phosphate + sn-Glycerol 3-phosphate <=> 1-Acyl-sn-glycerol 3-phosphate + Orthophosphate (R12241, EC 2.3.1.275). Catalysed by acyl phosphate:glycerol-3-phosphate acyltransferase: DNL43_10030.
  D-Ribulose 5-phosphate <=> D-Xylulose 5-phosphate (R01529, EC 5.1.3.1). Catalysed by ribulose-phosphate 3-epimerase: DNL43_10150.
  D-Glyceraldehyde 3-phosphate <=> Glycerone phosphate (R01015, EC 5.3.1.1). Catalysed by triosephosphate isomerase (TIM): DNL43_11085.
  D-Glyceraldehyde 3-phosphate <=> 3-Phospho-D-glyceroyl phosphate. D-Glyceraldehyde 3-phosphate + Orthophosphate + NAD+ <=> 3-Phospho-D-glyceroyl phosphate + NADH + H+ (R01061, EC 1.2.1.12). Catalysed by glyceraldehyde 3-phosphate dehydrogenase (phosphorylating): gap (DNL43_06900), gap (DNL43_11095).
  D-Ribose 5-phosphate <=> 5-Phospho-alpha-D-ribose 1-diphosphate. ATP + D-Ribose 5-phosphate <=> AMP + 5-Phospho-alpha-D-ribose 1-diphosphate (R01049, EC 2.7.6.1). Catalysed by ribose-phosphate pyrophosphokinase: DNL43_00380, DNL43_01605.
  D-Ribose 5-phosphate <=> D-Ribulose 5-phosphate (R01056, EC 5.3.1.6). Catalysed by ribose 5-phosphate isomerase A: DNL43_11515.
  L-2-Aminoadipate <=> 2-Oxoadipate. L-2-Aminoadipate + 2-Oxoglutarate <=> 2-Oxoadipate + L-Glutamate (R01939, EC 2.6.1.39). Catalysed by 2-aminoadipate transaminase: DNL43_04580.
  2-Oxoadipate <=> Glutaryl-CoA. 2-Oxoadipate + CoA + NAD+ <=> Glutaryl-CoA + CO2 + NADH + H+ (R01933, EC 1.2.1.-). Catalysed by dihydrolipoyl dehydrogenase: lpdA.
  Indole <=> L-Tryptophan. L-Serine + Indole <=> L-Tryptophan + H2O (R00674, EC 4.2.1.20). Catalysed by tryptophan synthase alpha chain: DNL43_04060; tryptophan synthase beta chain: trpB.
  2,3,4,5-Tetrahydrodipicolinate <=> N-Acetyl-L-2-amino-6-oxopimelate. 2,3,4,5-Tetrahydrodipicolinate + Acetyl-CoA + H2O <=> N-Acetyl-L-2-amino-6-oxopimelate + CoA (R04364, EC 2.3.1.89). Catalysed by tetrahydrodipicolinate N-acetyltransferase: dapD (DNL43_07300).
  L-Arginine <=> L-Citrulline. L-Arginine + H2O <=> L-Citrulline + Ammonia (R00552, EC 3.5.3.6). Catalysed by arginine deiminase: arcA (DNL43_02980).
  Agmatine <=> N-Carbamoylputrescine. Agmatine + H2O <=> N-Carbamoylputrescine + Ammonia (R01416, EC 3.5.3.12). Catalysed by agmatine deiminase: aguA (DNL43_03650).
  Prephenate <=> 3-(4-Hydroxyphenyl)pyruvate. Prephenate + NAD+ <=> 3-(4-Hydroxyphenyl)pyruvate + CO2 + NADH + H+ (R01728, EC 1.3.1.12). Catalysed by prephenate dehydrogenase: DNL43_06235.
  (S)-Malate <=> Fumarate. (S)-Malate <=> Fumarate + H2O (R01082, EC 4.2.1.2). Catalysed by fumarate hydratase, class II: DNL43_04485.
  D-Glucose 1-phosphate <=> alpha-D-Glucose 6-phosphate (R00959, EC 5.4.2.2). Catalysed by phosphoglucomutase: DNL43_06935.
  alpha-D-Glucose 6-phosphate <=> beta-D-Glucose 6-phosphate (R02739, EC 5.3.1.9). Catalysed by glucose-6-phosphate isomerase: DNL43_04225.
  beta-D-Glucose 6-phosphate <=> D-Glucono-1,5-lactone 6-phosphate. beta-D-Glucose 6-phosphate + NADP+ <=> D-Glucono-1,5-lactone 6-phosphate + NADPH + H+ (R02736, EC 1.1.1.363, 1.1.1.49). Catalysed by glucose-6-phosphate 1-dehydrogenase: DNL43_06540.
  D-Glucono-1,5-lactone 6-phosphate <=> 6-Phospho-D-gluconate. D-Glucono-1,5-lactone 6-phosphate + H2O <=> 6-Phospho-D-gluconate (R02035, EC 3.1.1.31). Catalysed by 6-phosphogluconolactonase: DNL43_07260.
  6-Phospho-D-gluconate <=> D-Ribulose 5-phosphate. 6-Phospho-D-gluconate + NADP+ <=> D-Ribulose 5-phosphate + CO2 + NADPH + H+ (R01528, EC 1.1.1.44). Catalysed by 6-phosphogluconate dehydrogenase: DNL43_06535, gnd (DNL43_06750).
  6-Phospho-D-gluconate <=> D-Ribulose 5-phosphate. 6-Phospho-D-gluconate + NAD+ <=> D-Ribulose 5-phosphate + CO2 + NADH + H+ (R10221, EC 1.1.1.343). Catalysed by 6-phosphogluconate dehydrogenase: DNL43_06535, gnd.
  beta-D-Glucose 6-phosphate <=> D-Glucono-1,5-lactone 6-phosphate. beta-D-Glucose 6-phosphate + NAD+ <=> D-Glucono-1,5-lactone 6-phosphate + NADH + H+ (R10907, EC 1.1.1.363). Catalysed by glucose-6-phosphate 1-dehydrogenase: DNL43_06540.
  alpha-D-Glucose 6-phosphate <=> beta-D-Fructose 6-phosphate (R02740, EC 5.3.1.9). Catalysed by glucose-6-phosphate isomerase: DNL43_04225.
  alpha-D-Glucose 6-phosphate <=> D-Fructose 6-phosphate (R13199, EC 5.3.1.9). Catalysed by glucose-6-phosphate isomerase: DNL43_04225.
  D-Glucose 1-phosphate <=> D-Glucose 6-phosphate (R08639, EC 5.4.2.2). Catalysed by phosphoglucomutase: DNL43_06935.
  D-Glucose 6-phosphate <=> D-Glucose. ATP + D-Glucose <=> ADP + D-Glucose 6-phosphate (R00299, EC 2.7.1.2). Catalysed by glucokinase: DNL43_10325.
  D-Gluconic acid <=> 6-Phospho-D-gluconate. ATP + D-Gluconic acid <=> ADP + 6-Phospho-D-gluconate (R01737, EC 2.7.1.12). Catalysed by gluconokinase: gntK (DNL43_00720), gntK (DNL43_06840).
  D-Glucose 6-phosphate <=> D-Fructose 6-phosphate (R00771, EC 5.3.1.9). Catalysed by glucose-6-phosphate isomerase: DNL43_04225.
  1D-myo-Inositol 3-phosphate <=> myo-Inositol. 1D-myo-Inositol 3-phosphate + H2O <=> myo-Inositol + Orthophosphate (R01187, EC 3.1.3.25). Catalysed by myo-inositol-1(or 4)-monophosphatase: DNL43_01515.
  L-Homoserine <=> O-Succinyl-L-homoserine. Succinyl-CoA + L-Homoserine <=> CoA + O-Succinyl-L-homoserine (R01777, EC 2.3.1.46). Catalysed by homoserine O-succinyltransferase/O-acetyltransferase: DNL43_08255.
  O-Succinyl-L-homoserine <=> Succinate + L-Cystathionine. O-Succinyl-L-homoserine + L-Cysteine <=> L-Cystathionine + Succinate (R03260, EC 2.5.1.48). Catalysed by cystathionine gamma-synthase: DNL43_02085.
  Penicillin <=> 6-Aminopenicillanate. Penicillin + H2O <=> Carboxylate + 6-Aminopenicillanate (R02170, EC 3.5.1.11). Catalysed by penicillin V amidase: DNL43_07440, DNL43_07545.
  Penicillin <=> Penicilloic acid. Penicillin + H2O <=> Penicilloic acid (R06363, EC 3.5.2.6). Catalysed by beta-lactamase class A: DNL43_03020, DNL43_10710.
  Fe-coproporphyrin III <=> Coproporphyrin III. Fe-coproporphyrin III + 2 H+ <=> Coproporphyrin III + Fe2+ (R11329, EC 4.99.1.9). Catalysed by protoporphyrin/coproporphyrin ferrochelatase: DNL43_05740.
  AMP <=> ADP. ATP + AMP <=> 2 ADP (R00127, EC 2.7.4.3). Catalysed by adenylate kinase: DNL43_00970.
  IMP <=> 1-(5'-Phosphoribosyl)-5-formamido-4-imidazolecarboxamide. IMP + H2O <=> 1-(5'-Phosphoribosyl)-5-formamido-4-imidazolecarboxamide (R01127, EC 3.5.4.10). Catalysed by phosphoribosylaminoimidazolecarboxamide formyltransferase / IMP cyclohydrolase: purH (DNL43_03380).
  IMP <=> Xanthosine 5'-phosphate. IMP + NAD+ + H2O <=> Xanthosine 5'-phosphate + NADH + H+ (R01130, EC 1.1.1.205). Catalysed by IMP dehydrogenase: DNL43_02385.
  Xanthosine 5'-phosphate <=> Xanthine. Xanthosine 5'-phosphate + Diphosphate <=> Xanthine + 5-Phospho-alpha-D-ribose 1-diphosphate (R02142, EC 2.4.2.22, 2.4.2.8). Catalysed by hypoxanthine phosphoribosyltransferase: hpt (DNL43_00235); xanthine phosphoribosyltransferase: DNL43_00890.
  Xanthosine 5'-phosphate <=> Xanthosine. Xanthosine 5'-phosphate + H2O <=> Xanthosine + Orthophosphate (R02719, EC 3.1.3.5). Catalysed by 5'-nucleotidase: DNL43_05550.
  Xanthosine <=> Xanthine. Xanthosine + Orthophosphate <=> Xanthine + alpha-D-Ribose 1-phosphate (R02297, EC 2.4.2.1). Catalysed by purine-nucleoside phosphorylase: deoD (DNL43_00815).
  L-Asparagine <=> L-Aspartate. L-Asparagine + H2O <=> L-Aspartate + Ammonia (R00485, EC 3.5.1.1). Catalysed by L-asparaginase: DNL43_07385.
  L-Asparagine <=> L-Aspartate. ATP + L-Aspartate + L-Glutamine + H2O <=> AMP + Diphosphate + L-Asparagine + L-Glutamate (R00578, EC 6.3.5.4). Catalysed by asparagine synthase (glutamine-hydrolysing): asnB (DNL43_10660), DNL43_11985.
  (S)-Lactate <=> Pyruvate. (S)-Lactate + NAD+ <=> Pyruvate + NADH + H+ (R00703, EC 1.1.1.27). Catalysed by L-lactate dehydrogenase: DNL43_00275, DNL43_03795, DNL43_03805.
  Ethanol <=> Acetaldehyde. Ethanol + NAD+ <=> Acetaldehyde + NADH + H+ (R00754, EC 1.1.1.1). Catalysed by alcohol dehydrogenase: DNL43_05005; acetaldehyde dehydrogenase / alcohol dehydrogenase: DNL43_06600; alcohol dehydrogenase, propanol-preferring: DNL43_10435, DNL43_11120.
  5-Phosphoribosylamine <=> 5-Phospho-alpha-D-ribose 1-diphosphate. 5-Phosphoribosylamine + Diphosphate + L-Glutamate <=> L-Glutamine + 5-Phospho-alpha-D-ribose 1-diphosphate + H2O (R01072, EC 2.4.2.14). Catalysed by amidophosphoribosyltransferase: DNL43_03395.
  L-Leucine <=> 4-Methyl-2-oxopentanoate. L-Leucine + 2-Oxoglutarate <=> 4-Methyl-2-oxopentanoate + L-Glutamate (R01090, EC 2.6.1.42). Catalysed by branched-chain amino acid aminotransferase: DNL43_01685.
  Butanoyl-CoA <=> Crotonoyl-CoA. Butanoyl-CoA + FAD <=> FADH2 + Crotonoyl-CoA (R01175, EC 1.3.8.1). Catalysed by butyryl-CoA dehydrogenase: DNL43_03510.
  alpha-D-Glucose <=> beta-D-Glucose (R01602, EC 5.1.3.3). Catalysed by aldose 1-epimerase: DNL43_06850.
  beta-D-Glucose <=> beta-D-Glucose 6-phosphate. ATP + beta-D-Glucose <=> ADP + beta-D-Glucose 6-phosphate (R01600, EC 2.7.1.2). Catalysed by glucokinase: DNL43_10325.
  Apo-[acyl-carrier protein] <=> Acyl-carrier protein. CoA + Apo-[acyl-carrier protein] <=> Adenosine 3',5'-bisphosphate + Acyl-carrier protein (R01625, EC 2.7.8.7). Catalysed by holo-[acyl-carrier protein] synthase: DNL43_00300.
  alpha-D-Glucose <=> alpha-D-Glucose 6-phosphate. ATP + alpha-D-Glucose <=> ADP + alpha-D-Glucose 6-phosphate (R01786, EC 2.7.1.2). Catalysed by glucokinase: DNL43_10325.
  (S)-3-Hydroxybutanoyl-CoA <=> Acetoacetyl-CoA. (S)-3-Hydroxybutanoyl-CoA + NAD+ <=> Acetoacetyl-CoA + NADH + H+ (R01975, EC 1.1.1.35). Catalysed by 3-hydroxyacyl-CoA dehydrogenase: DNL43_04560, DNL43_05280.
  N-Acetylornithine <=> N-Acetyl-L-glutamate 5-semialdehyde. N-Acetylornithine + 2-Oxoglutarate <=> N-Acetyl-L-glutamate 5-semialdehyde + L-Glutamate (R02283, EC 2.6.1.11). Catalysed by acetylornithine/N-succinyldiaminopimelate aminotransferase: DNL43_08280.
  Bilirubin beta-diglucuronide <=> D-Urobilinogen. Bilirubin beta-diglucuronide + 2 H2O + 3 Reduced acceptor <=> D-Urobilinogen + 2 D-Glucuronate + 3 Acceptor (R04979, EC 3.2.1.31). Catalysed by beta-glucuronidase: DNL43_07890.
  N6-Acetyl-LL-2,6-diaminoheptanedioate <=> LL-2,6-Diaminoheptanedioate. N6-Acetyl-LL-2,6-diaminoheptanedioate + H2O <=> Acetate + LL-2,6-Diaminoheptanedioate (R02733, EC 3.5.1.47). Catalysed by N-acetyldiaminopimelate deacetylase: DNL43_07305.
  (R,R)-Butane-2,3-diol <=> (R)-Acetoin. (R,R)-Butane-2,3-diol + NAD+ <=> (R)-Acetoin + NADH + H+ (R02946, EC 1.1.1.4). Catalysed by (R,R)-butanediol dehydrogenase / meso-butanediol dehydrogenase / diacetyl reductase: DNL43_07200; meso-butanediol dehydrogenase / (S,S)-butanediol dehydrogenase / diacetyl reductase: DNL43_03170, DNL43_03975, DNL43_05000, DNL43_11730.
  (S)-2-Methylbutanoyl-CoA <=> 2-Methylbut-2-enoyl-CoA. (S)-2-Methylbutanoyl-CoA + Acceptor <=> 2-Methylbut-2-enoyl-CoA + Reduced acceptor (R03172, EC 1.3.8.1). Catalysed by butyryl-CoA dehydrogenase: DNL43_03510.
  (S,S)-Butane-2,3-diol <=> (S)-Acetoin. (S,S)-Butane-2,3-diol + NAD+ <=> (S)-Acetoin + NADH + H+ (R03707, EC 1.1.1.76). Catalysed by meso-butanediol dehydrogenase / (S,S)-butanediol dehydrogenase / diacetyl reductase: DNL43_03170, DNL43_03975, DNL43_05000, DNL43_11730.
  5-Phosphoribosylamine <=> 5'-Phosphoribosylglycinamide. ATP + 5-Phosphoribosylamine + Glycine <=> ADP + Orthophosphate + 5'-Phosphoribosylglycinamide (R04144, EC 6.3.4.13). Catalysed by phosphoribosylamine---glycine ligase: DNL43_03375.
  5'-Phosphoribosylglycinamide <=> 5'-Phosphoribosyl-N-formylglycinamide. 10-Formyltetrahydrofolate + 5'-Phosphoribosylglycinamide <=> Tetrahydrofolate + 5'-Phosphoribosyl-N-formylglycinamide (R04325, EC 2.1.2.2). Catalysed by phosphoribosylglycinamide formyltransferase 1: DNL43_03385.
  5'-Phosphoribosyl-N-formylglycinamide <=> 2-(Formamido)-N1-(5'-phosphoribosyl)acetamidine. ATP + 5'-Phosphoribosyl-N-formylglycinamide + L-Glutamine + H2O <=> ADP + Orthophosphate + 2-(Formamido)-N1-(5'-phosphoribosyl)acetamidine + L-Glutamate (R04463, EC 6.3.5.3). Catalysed by phosphoribosylformylglycinamidine synthase subunit PurS: DNL43_03410; phosphoribosylformylglycinamidine synthase subunit PurQ / glutaminase: DNL43_03405; phosphoribosylformylglycinamidine synthase subunit PurL: DNL43_03400.
  2-(Formamido)-N1-(5'-phosphoribosyl)acetamidine <=> Aminoimidazole ribotide. ATP + 2-(Formamido)-N1-(5'-phosphoribosyl)acetamidine <=> ADP + Orthophosphate + Aminoimidazole ribotide (R04208, EC 6.3.3.1). Catalysed by phosphoribosylformylglycinamidine cyclo-ligase: DNL43_03390.
  Aminoimidazole ribotide <=> 5-Carboxyamino-1-(5-phospho-D-ribosyl)imidazole. ATP + Aminoimidazole ribotide + HCO3- <=> ADP + Orthophosphate + 5-Carboxyamino-1-(5-phospho-D-ribosyl)imidazole (R07404, EC 6.3.4.18). Catalysed by 5-(carboxyamino)imidazole ribonucleotide synthase: DNL43_00885, DNL43_03420.
  5-Carboxyamino-1-(5-phospho-D-ribosyl)imidazole <=> 1-(5-Phospho-D-ribosyl)-5-amino-4-imidazolecarboxylate (R07405, EC 5.4.99.18). Catalysed by 5-(carboxyamino)imidazole ribonucleotide mutase: purE (DNL43_03425).
  1-(5-Phospho-D-ribosyl)-5-amino-4-imidazolecarboxylate <=> 1-(5'-Phosphoribosyl)-5-amino-4-(N-succinocarboxamide)-imidazole. ATP + 1-(5-Phospho-D-ribosyl)-5-amino-4-imidazolecarboxylate + L-Aspartate <=> ADP + Orthophosphate + 1-(5'-Phosphoribosyl)-5-amino-4-(N-succinocarboxamide)-imidazole (R04591, EC 6.3.2.6). Catalysed by phosphoribosylaminoimidazole-succinocarboxamide synthase: DNL43_03415.
  1-(5'-Phosphoribosyl)-5-amino-4-(N-succinocarboxamide)-imidazole <=> 1-(5'-Phosphoribosyl)-5-amino-4-imidazolecarboxamide. 1-(5'-Phosphoribosyl)-5-amino-4-(N-succinocarboxamide)-imidazole <=> Fumarate + 1-(5'-Phosphoribosyl)-5-amino-4-imidazolecarboxamide (R04559, EC 4.3.2.2). Catalysed by adenylosuccinate lyase: DNL43_02720.
  1-(5'-Phosphoribosyl)-5-amino-4-imidazolecarboxamide <=> 1-(5'-Phosphoribosyl)-5-formamido-4-imidazolecarboxamide. 10-Formyltetrahydrofolate + 1-(5'-Phosphoribosyl)-5-amino-4-imidazolecarboxamide <=> Tetrahydrofolate + 1-(5'-Phosphoribosyl)-5-formamido-4-imidazolecarboxamide (R04560, EC 2.1.2.3). Catalysed by phosphoribosylaminoimidazolecarboxamide formyltransferase / IMP cyclohydrolase: purH.
  (2S,3S)-3-Hydroxy-2-methylbutanoyl-CoA <=> 2-Methylacetoacetyl-CoA. (2S,3S)-3-Hydroxy-2-methylbutanoyl-CoA + NAD+ <=> 2-Methylacetoacetyl-CoA + NADH + H+ (R04203, EC 1.1.1.35). Catalysed by 3-hydroxyacyl-CoA dehydrogenase: DNL43_04560, DNL43_05280.
  N6-Acetyl-LL-2,6-diaminoheptanedioate <=> N-Acetyl-L-2-amino-6-oxopimelate. N6-Acetyl-LL-2,6-diaminoheptanedioate + 2-Oxoglutarate <=> N-Acetyl-L-2-amino-6-oxopimelate + L-Glutamate (R04467, EC 2.6.1.-). Catalysed by aminotransferase: DNL43_03775, DNL43_07320.
  meso-2,3-Butanediol <=> (S)-Acetoin. meso-2,3-Butanediol + NAD+ <=> (S)-Acetoin + NADH + H+ (R10504, EC 1.1.1.-). Catalysed by (R,R)-butanediol dehydrogenase / meso-butanediol dehydrogenase / diacetyl reductase: DNL43_07200.
  meso-2,3-Butanediol <=> (R)-Acetoin. meso-2,3-Butanediol + NAD+ <=> (R)-Acetoin + NADH + H+ (R10505, EC 1.1.1.-). Catalysed by meso-butanediol dehydrogenase / (S,S)-butanediol dehydrogenase / diacetyl reductase: DNL43_03170, DNL43_03975, DNL43_05000, DNL43_11730.
  UDP-glucose <=> D-Glucose 1-phosphate. UTP + D-Glucose 1-phosphate <=> Diphosphate + UDP-glucose (R00289, EC 2.7.7.9). Catalysed by UTP--glucose-1-phosphate uridylyltransferase: galU (DNL43_11160).
  D-Fructose <=> D-Fructose 6-phosphate. ATP + D-Fructose <=> ADP + D-Fructose 6-phosphate (R00760, EC 2.7.1.4). Catalysed by fructokinase: DNL43_04205.
  Enzyme N6-(dihydrolipoyl)lysine + NAD+ <=> Enzyme N6-(lipoyl)lysine + NADH + H+ (R07618, EC 1.8.1.4). Catalysed by dihydrolipoyl dehydrogenase: lpdA.

## Other genes on the map
  DNL43_10110: phosphate acyltransferase PlsX [K03621; EC 2.3.1.274]

## Modules complete in this genome
  Tryptophan biosynthesis, chorismate => tryptophan (M00023)
  C10-C20 isoprenoid biosynthesis, bacteria (M00364)
  Threonine biosynthesis, aspartate => homoserine => threonine (M00018)
